Lysine metabolism in Homo sapiens
Subsystem of blankName (saracardoso/Metabolic_Models), a genome-scale metabolic model of Homo sapiens. It holds 37 reactions and 46 genes.

1. MAR04239, EC 1.2.4.2
   2-oxoadipate + CoA + NAD+ => CO2 + glutaryl-CoA + NADH  (mitochondria)
   Genes: DLD and OGDH and DLST
   Evidence: PMID 10676873 Closed in the default model.

2. Acyl Coenzyme A Dehydrogenase for Glutaryl Coenzyme A, Forming Trans-Delta-2-Glutaryl Coenzyme A
   FAD + glutaryl-CoA => FADH2 + Trans-Delta-2-Glutaryl Coenzyme A  (mitochondria)
   Evidence: PMID 16573641, 18348873, 16111821

3. Acyl Coenzyme A Dehydrogenase for Glutaryl Coenzyme A, Forming 3-Hydroxy-Glutaryl Coenzyme A
   H2O + Trans-Delta-2-Glutaryl Coenzyme A => 3-Hydroxy-Glutaryl Coenzyme A  (mitochondria)
   Evidence: PMID 16573641, 18348873, 16111821

4. Formation of 3-Hydroxy-Glutarate
   H2O + 3-Hydroxy-Glutaryl Coenzyme A => CoA + H+ + 3-Hydroxy-Glutarate  (mitochondria)
   Evidence: PMID 16573641, 18348873, 16111821

5. Formation of Glutaconyl Coenzyme A
   FAD + glutaryl-CoA => FADH2 + Glutaconyl Coenzyme A  (mitochondria)
   Evidence: PMID 16573641, 18348873, 16111821, 15922108 Closed in the default model.

6. Formation of Glutaconic Acid
   H2O + Glutaconyl Coenzyme A => CoA + H+ + Glutaconate  (mitochondria)
   Evidence: PMID 16573641, 18348873, 16111821, 15922108 Closed in the default model.

7. MAR04596, EC 2.6.1.39
   2-oxoadipate + glutamate <=> AKG + L-2-aminoadipate  (cytosol)
   Genes: AADAT
   Evidence: PMID 8087205

8. MAR06979, EC 1.14.11.8
   AKG + N6,N6,N6-trimethyl-L-lysine + O2 => 3-hydroxy-N6,N6,N6-trimethyl-L-lysine + CO2 + succinate  (cytosol)
   Genes: TMLHE

9. MAR06980, EC 2.1.2.1
   3-hydroxy-N6,N6,N6-trimethyl-L-lysine + H+ => 4-trimethylammoniobutanal + glycine  (cytosol)
   Genes: SHMT2

10. MAR06981, EC 1.2.1.47
   4-trimethylammoniobutanal + H2O + NAD+ => gamma-butyrobetaine + 2 H+ + NADH  (cytosol)
   Genes: ALDH9A1

11. MAR06982, EC 1.4.11.1
   AKG + gamma-butyrobetaine + O2 => CO2 + L-carnitine + succinate  (cytosol)
   Genes: BBOX1 Closed in the default model.

12. MAR04599, EC 1.2.4.2
   2-oxoadipate + H+ + lipoamide => CO2 + S-glutaryldihydrolipoamide  (mitochondria)
   Genes: OGDH or DHTKD1 or OGDHL
   Evidence: PMID 10676873

13. MAR06415, EC 2.3.1.61
   CoA + S-glutaryldihydrolipoamide => dihydrolipoamide + glutaryl-CoA  (mitochondria)
   Genes: DLST
   Evidence: PMID 9620315

14. MAR04740, EC 1.14.17.1
   1-piperideine-6-carboxylate + H+ + H2O <=> 2-aminoadipate 6-semialdehyde  (cytosol)
   Evidence: PMID 3443096, 3443096, 7759508, 7759508, 9763470, 3443096, 7759508, 3443096, 9763470, 7759508, 3443096, 9763470, 7759508, 9763470, 3443096, 9763470, 7759508, 3443096, 3443096, 9763470, 7759508, 9763470, 7759508, 3443096, 9763470, 7759508, 3443096, 9763470, 7759508, 9763470

15. MAR04737, EC 1.2.1.31
   2-aminoadipate 6-semialdehyde + H2O + NAD+ => 2 H+ + L-2-aminoadipate + NADH  (cytosol)
   Genes: ALDH7A1
   Evidence: PMID 2160277

16. MAR08017
   H2O + lysine + O2 => 6-amino-2-oxohexanoate + H+ + H2O2 + NH3  (peroxisome) Closed in the default model.

17. MAR08018
   6-amino-2-oxohexanoate => delta1-piperideine-2-carboxylate + H2O  (peroxisome) Closed in the default model.

18. MAR08019
   delta1-piperideine-2-carboxylate + H+ + NADH => L-pipecolate + NAD+  (peroxisome) Closed in the default model.

19. MAR08021, EC 1.5.3.1, 1.5.3.7
   L-pipecolate + O2 => 1-piperideine-6-carboxylate + H+ + H2O2  (peroxisome)
   Genes: PIPOX

20. MAR08025, EC 2.1.1.43
   [protein]-L-lysine + SAM => H+ + histone-N6-methyl-L-lysine + SAH  (nucleus)
   Genes: (KMT2C and KMT2B) or (KMT2C and KMT2D) or KMT2E or SETD1A or SUV39H1 or DOT1L or EZH2 or EZH1 or NSD2 or KMT5B or ASH1L or KMT2A or KMT5C or SETDB2 or SETD1B or SETDB1 or SETD7 or NSD3 or SUV39H2 or NSD1 or SETMAR or EHMT1 or SETD2 or KMT5A or EHMT2 Closed in the default model.

21. MAR08026, EC 2.1.1.43
   histone-N6-methyl-L-lysine + SAM => [protein]-N6,N6-dimethyl-L-lysine + H+ + SAH  (nucleus)
   Genes: (KMT2C and KMT2B) or (KMT2C and KMT2D) or KMT2E or SETD1A or SUV39H1 or DOT1L or EZH2 or EZH1 or NSD2 or KMT5B or ASH1L or KMT2A or KMT5C or SETDB2 or SETD1B or SETDB1 or SETD7 or NSD3 or SUV39H2 or NSD1 or SETMAR or EHMT1 or SETD2 or KMT5A or EHMT2 Closed in the default model.

22. MAR08027, EC 2.1.1.43
   [protein]-N6,N6-dimethyl-L-lysine + SAM => [protein]-N6,N6,N6-trimethyl-L-lysine + H+ + SAH  (nucleus)
   Genes: (KMT2C and KMT2B) or (KMT2C and KMT2D) or KMT2E or SETD1A or SUV39H1 or DOT1L or EZH2 or EZH1 or NSD2 or KMT5B or ASH1L or KMT2A or KMT5C or SETDB2 or SETD1B or SETDB1 or SETD7 or NSD3 or SUV39H2 or NSD1 or SETMAR or EHMT1 or SETD2 or KMT5A or EHMT2 Closed in the default model.

23. MAR08029, EC 3.4.21.89, 3.4.-.-
   [protein]-N6,N6,N6-trimethyl-L-lysine + H2O => H+ + N6,N6,N6-trimethyl-L-lysine + [protein]  (endoplasmic reticulum)
   Genes: SPCS1 and SPCS2 and SPCS3 and SEC11A and SEC11C Closed in the default model.

24. Hydroxylation of 2-Oxoadipate, EC 1.1.1.172
   2-oxoadipate + H+ + NADH => NAD+ + 2-Hydroxyadipic Acid  (cytosol)
   Evidence: PMID 21962087 Closed in the default model.

25. Hydrolysis of Acetyl-Lysine, EC 3.5.1.17
   H2O + Acetyl-L-Lysine => acetate + lysine  (cytosol)
   Evidence: PMID 21962087 Closed in the default model.

26. MAR06974
   [protein] + lysine => [protein]-L-lysine + H2O  (cytosol) Closed in the default model.

27. MAR06975, EC 2.1.1.43
   [protein]-L-lysine + SAM => [protein]-N6-methyl-L-lysine + H+ + SAH  (cytosol)
   Genes: (KMT2C and KMT2B) or (KMT2C and KMT2D) or KMT2E or SETD1A or SUV39H1 or DOT1L or NSD2 or KMT5B or ASH1L or KMT2A or KMT5C or SETDB2 or SETD1B or SETDB1 or SETD7 or NSD3 or SUV39H2 or NSD1 or SETMAR or EHMT1 or SETD2 or KMT5A or SMYD3 or EHMT2 Closed in the default model.

28. MAR06976, EC 2.1.1.43
   [protein]-N6-methyl-L-lysine + SAM => [protein]-N6,N6-dimethyl-L-lysine + H+ + SAH  (cytosol)
   Genes: (KMT2C and KMT2B) or (KMT2C and KMT2D) or KMT2E or SETD1A or SUV39H1 or DOT1L or NSD2 or KMT5B or ASH1L or KMT2A or KMT5C or SETDB2 or SETD1B or SETDB1 or SETD7 or NSD3 or SUV39H2 or NSD1 or SETMAR or EHMT1 or SETD2 or KMT5A or SMYD3 or EHMT2 Closed in the default model.

29. MAR06977, EC 2.1.1.43
   [protein]-N6,N6-dimethyl-L-lysine + SAM => [protein]-N6,N6,N6-trimethyl-L-lysine + H+ + SAH  (cytosol)
   Genes: (KMT2C and KMT2B) or (KMT2C and KMT2D) or KMT2E or SETD1A or SUV39H1 or DOT1L or NSD2 or KMT5B or ASH1L or KMT2A or KMT5C or SETDB2 or SETD1B or SETDB1 or SETD7 or NSD3 or SUV39H2 or NSD1 or SETMAR or EHMT1 or SETD2 or KMT5A or SMYD3 or EHMT2 Closed in the default model.

30. MAR06978, EC 3.4.21.89, 3.4.-.-
   [protein]-N6,N6,N6-trimethyl-L-lysine + H2O => [protein] + H+ + N6,N6,N6-trimethyl-L-lysine  (cytosol)
   Genes: SPCS1 and SPCS2 and SPCS3 and SEC11A and SEC11C Closed in the default model.

31. Formation of Homocitrulline, EC 2.1.3.8
   carbamoyl-phosphate + lysine <=> H+ + Pi + Homocitrulline  (cytosol)
   Evidence: PMID 21962087

32. Acetylation of Lysine
   acetyl-CoA + lysine => CoA + H+ + Acetyl-L-Lysine  (mitochondria)
   Evidence: PMID 21962087 Closed in the default model.

33. MAR04288, EC 1.5.1.8
   AKG + H+ + lysine + NADPH => H2O + NADP+ + saccharopine  (mitochondria)
   Genes: AASS Closed in the default model.

34. MAR04667, EC 1.5.1.9
   H2O + NAD+ + saccharopine => 2-aminoadipate 6-semialdehyde + glutamate + H+ + NADH  (mitochondria)
   Genes: AASS or SCCPDH
   Evidence: PMID 235294, 4774398 Closed in the default model.

35. MAR04739, EC 1.2.1.31
   2-aminoadipate 6-semialdehyde + H2O + NAD+ => 2 H+ + L-2-aminoadipate + NADH  (mitochondria)
   Genes: ALDH7A1

36. MAR04597, EC 2.6.1.39
   2-oxoadipate + glutamate => AKG + L-2-aminoadipate  (mitochondria)
   Genes: AADAT
   Evidence: PMID 8087205 Closed in the default model.

37. MAR04668, EC 1.5.1.10
   H2O + NADP+ + saccharopine => 2-aminoadipate 6-semialdehyde + glutamate + H+ + NADPH  (mitochondria)
   Genes: AASS
   Evidence: PMID 2117549 Closed in the default model.